P1_B8 (Mvgnu/glyclact): Aromatic Compounds Degradation, Toluene Pathway
Organism: an organism or community that the file does not name
12 reactions and 2 genes.
The model file names no subsystems; reactions are grouped by the subsystem or pathway that their identifiers have in BiGG, VMH, KEGG or MetaCyc, so a group may be only a fragment of its pathway.

- 2-Hydroxymuconate <-> 4-oxalocrotonate in the cytosol. 4 oxalocrotonate tautomerase (EC 5.3.2.6), encoded by MOOJMJEB_04495.
- 2-Hydroxy-5-methyl-cis,cis-muconate <-> 2-oxo-5-methyl-cis-muconate in the cytosol. 4 oxalocrotonate tautomerase  pXylene (EC 5.3.2.6), encoded by MOOJMJEB_04495.
- 2-Hydroxymuconate semialdehyde + H2O -> Formate + 2 H+ + 2-Oxopent-4-enoate in the cytosol. 2 hydroxymuconic semi aldehyde (EC 3.7.1.9), no gene assigned.
- H+ + NADH + O2 + P-methyltoluene -> 4-methylbenzyl alcohol + H2O + NAD+ in the cytosol. Toluene monooxygenase  pWW0 (EC 1.14.13.-), no gene assigned.
- 4-methylbenzyl alcohol + NAD+ -> P-methylbenzaldehyde + H+ + NADH in the cytosol. Benzyl alcohol dehydrogenase (EC 1.1.1.21, 1.1.1.90), no gene assigned.
- P-methylbenzaldehyde + H2O + NAD+ -> 2 H+ + NADH + P-toluate in the cytosol. Benzaldehyde dehydrogenase (EC 1.2.1.28, 1.2.1.3, 1.2.1.7), no gene assigned.
- H+ + NADH + O2 + P-toluate -> Cis-1,2-Dihydroxy-4-methylcyclohexa-3,5-diene-1-carboxylate + NAD+ in the cytosol. Benzoate 1 2 dioxygenase (EC 1.14.12.-, 1.14.12.10), no gene assigned.
- Cis-1,2-Dihydroxy-4-methylcyclohexa-3,5-diene-1-carboxylate + NAD+ -> 4-Methylcatechol + CO2 + NADH in the cytosol. 1 2 dihydrodihydroxybenzoate dehydrogenase (EC 1.3.1.67), no gene assigned.
- 4-Methylcatechol + O2 -> H+ + 2-Hydroxy-5-methyl-cis,cis-muconic semialdehyde in the cytosol. Catechol 2 3 dioxygenase (EC 1.13.11.2), no gene assigned.
- H2O + 2-Hydroxy-5-methyl-cis,cis-muconic semialdehyde -> 2-Hydroxy-cis-hex-2,4-dienoate + Formate + H+ in the cytosol. 2 hydroxymuconic semi aldehyde  p xylene (EC 3.7.1.9), no gene assigned.
- 2-Hydroxy-cis-hex-2,4-dienoate + H2O -> 4-Hydroxy-2-oxohexanoic acid in the cytosol. 2 oxopent 4 enoate hydratase p xylene (EC 4.2.1.132, 4.2.1.80), no gene assigned.
- 4-Hydroxy-2-oxohexanoic acid -> Propanal + Pyruvate in the cytosol. 4-hydroxy-2-oxopentanoate aldolase(p-xylene) (EC 4.1.2.n4, 4.1.3.39, 4.1.3.43), encoded by MOOJMJEB_03193.

Genes: MOOJMJEB_04495, MOOJMJEB_03193